pyruvate fermentation to isobutanol (engineered) in an organism or community that the file does not name
Subsystem of C_symbiosum (DriesClose/Validation-PaRMMoSaHN), a genome-scale metabolic model of an organism or community that the file does not name. It holds 36 reactions and 15 genes.

1. Ethanol:NAD+ oxidoreductase, EC 1.1.1.1
   NAD + Ethanol ⇌ H+ + NADH + Acetaldehyde  (cytosol)
   Genes: NOEMGP_11310 or NOEMGP_12930

2. Glycerol:NAD+ oxidoreductase, EC 1.1.1.1
   NAD + Glycerol ⇌ H+ + NADH + D-Glyceraldehyde  (cytosol)
   Genes: NOEMGP_00940 or NOEMGP_11310 or NOEMGP_12930

3. Retinol:NAD+ oxidoreductase, EC 1.1.1.1
   NAD + Retinol ⇌ H+ + NADH + Retinal  (cytosol)
   Genes: NOEMGP_11310 or NOEMGP_12930

4. Propane-1,3-diol:NAD+ 1-oxidoreductase, EC 1.1.1.1
   H+ + NADH + Propanal ⇌ NAD + Optal  (cytosol)
   Genes: NOEMGP_07960 or NOEMGP_11310 or NOEMGP_12930 or NOEMGP_14250 or NOEMGP_14885

5. Phenylethylalcohol:NAD+ oxidoreductase, EC 1.1.1.1
   NAD + 2-phenylethanol ⇌ H+ + NADH + alpha-Tolualdehyde  (cytosol)
   Genes: NOEMGP_11310 or NOEMGP_12930

6. 4-Hydroxyphenylethanol:NAD+ oxidoreductase, EC 1.1.1.1
   NAD + Tyrosol ⇌ H+ + NADH + 4-Hydroxyphenylacetaldehyde  (cytosol)
   Genes: NOEMGP_11310 or NOEMGP_12930

7. rxn03282, EC 1.1.1.1
   NAD + 5beta-Cholestane-3alpha,7alpha,26-triol ⇌ H+ + NADH + 3alpha,7alpha-Dihydroxy-5beta-cholestan-26-al  (cytosol)
   Genes: NOEMGP_11310 or NOEMGP_12930

8. 3,4-Dihydroxyphenylethyleneglycol:NAD+ oxidoreductase, EC 1.1.1.1
   NAD + 3,4-Dihydroxyphenylethyleneglycol ⇌ H+ + NADH + 3,4-Dihydroxymandelaldehyde  (cytosol)
   Genes: NOEMGP_11310 or NOEMGP_12930

9. 3-Methylbutanol:NAD(P) oxidoreductase, EC 1.1.1.1
   NAD + Isoamyl alcohol ⇌ H+ + NADH + 3-Methylbutanal  (cytosol)
   Genes: NOEMGP_11310 or NOEMGP_12930

10. 1-hydroxymethylnaphthalene:NAD+ oxidoreductase, EC 1.1.1.1
   NAD + 1-Naphthalenemethanol ⇌ H+ + NADH + 1-Naphthaldehyde  (cytosol)
   Genes: NOEMGP_11310 or NOEMGP_12930

11. (2-naphthyl)methanol:NAD+ oxidoreductase, EC 1.1.1.1
   NAD + (2-Naphthyl)methanol ⇌ H+ + NADH + 2-Naphthaldehyde  (cytosol)
   Genes: NOEMGP_11310 or NOEMGP_12930

12. Trichloroethanol:NAD+ oxidoreductase, EC 1.1.1.1
   H+ + NADH + Chloral hydrate → H2O + NAD + Trichloroethanol  (cytosol)
   Genes: NOEMGP_11310 or NOEMGP_12930

13. alcophosphamide:NAD+ oxidoreductase, EC 1.1.1.1
   H+ + NADH + Aldophosphamide ⇌ NAD + Alcophosphamide  (cytosol)
   Genes: NOEMGP_11310 or NOEMGP_12930

14. 2-phenyl-1,3-propanediol monocarbamate:NAD+ oxidoreductase, EC 1.1.1.1
   NAD + 2-Phenyl-1,3-propanediol monocarbamate ⇌ H+ + NADH + 3-Carbamoyl-2-phenylpropionaldehyde  (cytosol)
   Genes: NOEMGP_11310 or NOEMGP_12930

15. 4-hydroxy-5-phenyltetrahydro-1,3-oxazin-2-one:NAD+ oxidoreductase, EC 1.1.1.1
   NAD + 4-Hydroxy-5-phenyltetrahydro-1,3-oxazin-2-one ⇌ H+ + NADH + 5-Phenyl-1,3-oxazinane-2,4-dione  (cytosol)
   Genes: NOEMGP_11310 or NOEMGP_12930

16. trans-3-Chloro-2-propene-1-ol:NAD+ oxidoreductase, EC 1.1.1.1
   NAD + trans-3-Chloro-2-propene-1-ol ⇌ H+ + NADH + 3-Chloroallyl aldehyde  (cytosol)
   Genes: NOEMGP_11310 or NOEMGP_12930

17. cis-3-Chloro-2-propene-1-ol:NAD+ oxidoreductase, EC 1.1.1.1
   NAD + cis-3-Chloro-2-propene-1-ol ⇌ H+ + NADH + cis-3-Chloroallyl aldehyde  (cytosol)
   Genes: NOEMGP_11310 or NOEMGP_12930

18. (R)-2,3-Dihydroxy-3-methylbutanoate:NADP+ oxidoreductase (isomerizing), EC 1.1.1.86, 1.1.1.89
   NADP + (2R)-2,3-dihydroxy-3-methylbutanoate ⇌ H+ + NADPH + (2S)-2-hydroxy-2-methyl-3-oxobutanoate  (cytosol)
   Genes: NOEMGP_05720

19. (S)-2-Acetolactate pyruvate-lyase (carboxylating), EC 2.2.1.6, 4.1.3.18
   TPP + (2S)-2-hydroxy-2-methyl-3-oxobutanoate ⇌ Pyruvate + 2-Hydroxyethyl-ThPP  (cytosol)
   Genes: NOEMGP_05725 and (NOEMGP_08395 or NOEMGP_08555 or NOEMGP_13020 or NOEMGP_13055 or NOEMGP_20030)

20. pyruvate:pyruvate acetaldehydetransferase (decarboxylating), EC 2.2.1.6, 4.1.3.18
   H+ + 2 Pyruvate → CO2 + ALCTT  (cytosol)
   Genes: NOEMGP_05725 and (NOEMGP_08395 or NOEMGP_08555 or NOEMGP_13020 or NOEMGP_13055 or NOEMGP_20030)

21. 2-Acetolactate pyruvate-lyase (carboxylating), EC 2.2.1.6, 4.1.3.18
   ALCTT + TPP ⇌ Pyruvate + 2-Hydroxyethyl-ThPP  (cytosol)
   Genes: NOEMGP_05725 and (NOEMGP_08395 or NOEMGP_08555 or NOEMGP_13020 or NOEMGP_13055 or NOEMGP_20030)

22. pyruvate:thiamin diphosphate acetaldehydetransferase (decarboxylating), EC 2.2.1.6, 4.1.3.18
   H+ + Pyruvate + TPP → CO2 + 2-Hydroxyethyl-ThPP  (cytosol)
   Genes: NOEMGP_05725 and (NOEMGP_08395 or NOEMGP_08555 or NOEMGP_13020 or NOEMGP_13055 or NOEMGP_20030)

23. (S)-2-Aceto-2-hydroxybutanoate pyruvate-lyase (carboxylating), EC 2.2.1.6, 4.1.3.18
   2-Hydroxyethyl-ThPP + 2-Oxobutyrate ⇌ TPP + 2-Aceto-2-hydroxybutanoate  (cytosol)
   Genes: NOEMGP_05725 and (NOEMGP_08395 or NOEMGP_08555 or NOEMGP_13020 or NOEMGP_13055 or NOEMGP_20030)

24. (S)-2-Aceto-2-hydroxybutanoate:NADP+ oxidoreductase (isomerizing), EC 1.1.1.86, 1.1.1.89
   2-Aceto-2-hydroxybutanoate ⇌ (R)-3-Hydroxy-3-methyl-2-oxopentanoate  (cytosol)
   Genes: NOEMGP_05720

25. (R)-2,3-Dihydroxy-3-methylpentanoate:NADP+ oxidoreductase (isomerizing), EC 1.1.1.86, 1.1.1.89
   NADP + 2,3-Dihydroxy-3-methylvalerate ⇌ H+ + NADPH + (R)-3-Hydroxy-3-methyl-2-oxopentanoate  (cytosol)
   Genes: NOEMGP_05720

26. ketol-acid reductoisomerase (2-Acetolactate), EC 1.1.1.86, 1.1.1.89
   H+ + NADPH + 2-Aceto-2-hydroxybutanoate ⇌ NADP + 2,3-Dihydroxy-3-methylvalerate  (cytosol)
   Genes: NOEMGP_05720

27. (R)-2,3-Dihydroxy-3-methylpentanoate hydro-lyase, EC 4.2.1.9
   2,3-Dihydroxy-3-methylvalerate → H2O + 3MOP  (cytosol)
   Genes: NOEMGP_08400 or NOEMGP_12845

28. (3S)-3-Methyl-2-oxopentanoate carboxy-lyase, EC 4.1.1.72
   H+ + 3MOP → CO2 + 2-Methylbutanal  (cytosol)

29. dihydroxy-acid dehydratase (2,3-dihydroxy-3-methylpentanoate), EC 4.2.1.9
   2,3-Dihydroxy-3-methylvalerate → H2O + (R)-2-Oxo-3-methylpentanoate  (cytosol)
   Genes: NOEMGP_08400 or NOEMGP_12845

30. pyruvate:2-oxobutanoate acetaldehydetransferase (decarboxylating), EC 2.2.1.6, 4.1.3.18
   H+ + Pyruvate + 2-Oxobutyrate → CO2 + 2-Aceto-2-hydroxybutanoate  (cytosol)
   Genes: NOEMGP_05725 and (NOEMGP_08395 or NOEMGP_08555 or NOEMGP_13020 or NOEMGP_13055 or NOEMGP_20030)

31. pyruvate:pyruvate acetaldehydetransferase (decarboxylating), EC 2.2.1.6, 4.1.3.18
   H+ + 2 Pyruvate → CO2 + (2S)-2-hydroxy-2-methyl-3-oxobutanoate  (cytosol)
   Genes: NOEMGP_05725 and (NOEMGP_08395 or NOEMGP_08555 or NOEMGP_13020 or NOEMGP_13055 or NOEMGP_20030)

32. (S)-2-Acetolactate methylmutase, EC 1.1.1.86, 1.1.1.89
   (2S)-2-hydroxy-2-methyl-3-oxobutanoate ⇌ 2-Oxo-3-hydroxyisovalerate  (cytosol)
   Genes: NOEMGP_05720

33. (R)-2,3-Dihydroxy-3-methylbutanoate:NADP+ oxidoreductase (isomerizing), EC 1.1.1.86, 1.1.1.89
   NADP + 2,3-Dihydroxy-isovalerate ⇌ H+ + NADPH + 2-Oxo-3-hydroxyisovalerate  (cytosol)
   Genes: NOEMGP_05720

34. 2,3-Dihydroxy-3-methylbutanoate:NADP+ oxidoreductase (isomerizing), EC 1.1.1.86, 1.1.1.89
   H+ + ALCTT + NADPH → NADP + 2,3-Dihydroxy-isovalerate  (cytosol)
   Genes: NOEMGP_05720

35. 2,3-Dihydroxy-3-methylbutanoate hydro-lyase, EC 4.2.1.9
   2,3-Dihydroxy-isovalerate → H2O + 3-Methyl-2-oxobutanoate  (cytosol)
   Genes: NOEMGP_08400 or NOEMGP_12845

36. (R)-2,3-Dihydroxy-3-methylbutanoate hydro-lyase, EC 4.2.1.9
   (2R)-2,3-dihydroxy-3-methylbutanoate → H2O + 3-Methyl-2-oxobutanoate  (cytosol)
   Genes: NOEMGP_08400 or NOEMGP_12845